# Valine, leucine and isoleucine biosynthesis - Shewanella putrefaciens 200
KEGG pathway shp00290
Organism: Shewanella putrefaciens 200 (Prokaryotes > Bacteria > other Gammaproteobacteria > Shewanella)
Genes are placed on KEGG's reference pathway by orthology. The organism may not use every step.
Class: Metabolism > Amino acid metabolism

Valine/isoleucine biosynthesis, pyruvate => valine / 2-oxobutanoate => isoleucine (module M00019, complete in this genome):
1. Pyruvate => (S)-2-Acetolactate. (S)-2-Acetolactate + CO2 <=> 2 Pyruvate (R00226, EC 2.2.1.6). Catalysed by acetolactate synthase I/II/III large subunit: Sput200_1871, Sput200_3627; acetolactate synthase I/III small subunit: Sput200_1870; acetolactate synthase II small subunit: Sput200_3626.
2. (S)-2-Acetolactate <=> 3-Hydroxy-3-methyl-2-oxobutanoic acid (R05071, EC 1.1.1.86). Catalysed by ketol-acid reductoisomerase: Sput200_3628.
3. 3-Hydroxy-3-methyl-2-oxobutanoic acid <=> (R)-2,3-Dihydroxy-3-methylbutanoate. (R)-2,3-Dihydroxy-3-methylbutanoate + NADP+ <=> 3-Hydroxy-3-methyl-2-oxobutanoic acid + NADPH + H+ (R04440, EC 1.1.1.86). Catalysed by ketol-acid reductoisomerase: Sput200_3628.
  Alternative to steps 2-3: (S)-2-Acetolactate => (R)-2,3-Dihydroxy-3-methylbutanoate. (R)-2,3-Dihydroxy-3-methylbutanoate + NADP+ <=> (S)-2-Acetolactate + NADPH + H+ (R04439, EC 1.1.1.86). Catalysed by ketol-acid reductoisomerase: Sput200_3628.
4. (R)-2,3-Dihydroxy-3-methylbutanoate => 3-Methyl-2-oxobutanoic acid. (R)-2,3-Dihydroxy-3-methylbutanoate <=> 3-Methyl-2-oxobutanoic acid + H2O (R04441, EC 4.2.1.9). Catalysed by dihydroxy-acid dehydratase: Sput200_3625.
5. 3-Methyl-2-oxobutanoic acid => L-Valine. L-Valine + 2-Oxoglutarate <=> 3-Methyl-2-oxobutanoic acid + L-Glutamate (R01214, EC 2.6.1.42). Catalysed by branched-chain amino acid aminotransferase: Sput200_3661.
6. New starting compound: 2-Oxobutanoate => (S)-2-Aceto-2-hydroxybutanoate. Pyruvate + 2-Oxobutanoate <=> (S)-2-Aceto-2-hydroxybutanoate + CO2 (R08648, EC 2.2.1.6). Catalysed by acetolactate synthase I/II/III large subunit: Sput200_1871, Sput200_3627; acetolactate synthase I/III small subunit: Sput200_1870; acetolactate synthase II small subunit: Sput200_3626.
7. (S)-2-Aceto-2-hydroxybutanoate <=> (R)-3-Hydroxy-3-methyl-2-oxopentanoate (R05069, EC 1.1.1.86). Catalysed by ketol-acid reductoisomerase: Sput200_3628.
8. (R)-3-Hydroxy-3-methyl-2-oxopentanoate <=> (R)-2,3-Dihydroxy-3-methylpentanoate. (R)-2,3-Dihydroxy-3-methylpentanoate + NADP+ <=> (R)-3-Hydroxy-3-methyl-2-oxopentanoate + NADPH + H+ (R05068, EC 1.1.1.86). Catalysed by ketol-acid reductoisomerase: Sput200_3628.
9. (R)-2,3-Dihydroxy-3-methylpentanoate => (S)-3-Methyl-2-oxopentanoic acid. (R)-2,3-Dihydroxy-3-methylpentanoate <=> (S)-3-Methyl-2-oxopentanoic acid + H2O (R05070, EC 4.2.1.9). Catalysed by dihydroxy-acid dehydratase: Sput200_3625.
10. (S)-3-Methyl-2-oxopentanoic acid => L-Isoleucine. L-Isoleucine + 2-Oxoglutarate <=> (S)-3-Methyl-2-oxopentanoic acid + L-Glutamate (R02199, EC 2.6.1.42). Catalysed by branched-chain amino acid aminotransferase: Sput200_3661.

Leucine biosynthesis, 2-oxoisovalerate => 2-oxoisocaproate (module M00432, complete in this genome):
1. 3-Methyl-2-oxobutanoic acid + Acetyl-CoA => alpha-Isopropylmalate. alpha-Isopropylmalate + CoA <=> Acetyl-CoA + 3-Methyl-2-oxobutanoic acid + H2O (R01213, EC 2.3.3.13). Catalysed by 2-isopropylmalate synthase: Sput200_0339.
2. alpha-Isopropylmalate <=> (2R,3S)-3-Isopropylmalate. alpha-Isopropylmalate <=> 2-Isopropylmaleate + H2O (R03968, EC 4.2.1.33). Catalysed by 3-isopropylmalate/(R)-2-methylmalate dehydratase large subunit: Sput200_0341; 3-isopropylmalate/(R)-2-methylmalate dehydratase small subunit: Sput200_0342. Then: (2R,3S)-3-Isopropylmalate <=> 2-Isopropylmaleate + H2O (R04001, EC 4.2.1.33). Catalysed by 3-isopropylmalate/(R)-2-methylmalate dehydratase large subunit: Sput200_0341; 3-isopropylmalate/(R)-2-methylmalate dehydratase small subunit: Sput200_0342.
3. (2R,3S)-3-Isopropylmalate => 4-Methyl-2-oxopentanoate. (2R,3S)-3-Isopropylmalate + NAD+ <=> (2S)-2-Isopropyl-3-oxosuccinate + NADH + H+ (R04426, EC 1.1.1.85). Catalysed by 3-isopropylmalate dehydrogenase: Sput200_0340. Then: 4-Methyl-2-oxopentanoate + CO2 <=> (2S)-2-Isopropyl-3-oxosuccinate (R01652). Non-enzymatic.

Isoleucine biosynthesis, pyruvate => 2-oxobutanoate (module M00535, partly present):
1. Pyruvate => (R)-2-Methylmalate. Reaction R07399. No gene is listed for this step.
2. (R)-2-Methylmalate => 2-Methylmaleate. (R)-2-Methylmalate <=> 2-Methylmaleate + H2O (R03896, EC 4.2.1.35). Catalysed by 3-isopropylmalate/(R)-2-methylmalate dehydratase large subunit: Sput200_0341; 3-isopropylmalate/(R)-2-methylmalate dehydratase small subunit: Sput200_0342.
3. 2-Methylmaleate => D-erythro-3-Methylmalate. 2-Methylmaleate + H2O <=> D-erythro-3-Methylmalate (R03898, EC 4.2.1.35). Catalysed by 3-isopropylmalate/(R)-2-methylmalate dehydratase large subunit: Sput200_0341; 3-isopropylmalate/(R)-2-methylmalate dehydratase small subunit: Sput200_0342.
4. D-erythro-3-Methylmalate => 2-Oxobutanoate. 2-Oxobutanoate + CO2 + NADH + H+ <=> D-erythro-3-Methylmalate + NAD+ (R00994, EC 1.1.1.85). Catalysed by 3-isopropylmalate dehydrogenase: Sput200_0340.

Further reactions:
  L-Threonine => 2-Oxobutanoate. L-Threonine <=> 2-Oxobutanoate + Ammonia (R00996, EC 4.3.1.19). Catalysed by threonine dehydratase: Sput200_3624.
  3-Methyl-2-oxobutanoic acid <=> L-Valine. L-Valine + Pyruvate <=> 3-Methyl-2-oxobutanoic acid + L-Alanine (R01215, EC 2.6.1.66). Catalysed by alanine-synthesizing transaminase: Sput200_2119.
  3-Methyl-2-oxobutanoic acid => L-Valine. L-Valine + H2O + NAD+ <=> 3-Methyl-2-oxobutanoic acid + Ammonia + NADH + H+ (R01434, EC 1.4.1.9). Catalysed by leucine dehydrogenase: Sput200_2261.
  (S)-3-Methyl-2-oxopentanoic acid => L-Isoleucine. L-Isoleucine + NAD+ + H2O <=> (S)-3-Methyl-2-oxopentanoic acid + Ammonia + NADH + H+ (R02196, EC 1.4.1.9). Catalysed by leucine dehydrogenase: Sput200_2261.
  L-Leucine <=> 4-Methyl-2-oxopentanoate. L-Leucine + H2O + NAD+ <=> 4-Methyl-2-oxopentanoate + Ammonia + NADH + H+ (R01088, EC 1.4.1.9). Catalysed by leucine dehydrogenase: Sput200_2261.
  L-Leucine <=> 4-Methyl-2-oxopentanoate. L-Leucine + 2-Oxoglutarate <=> 4-Methyl-2-oxopentanoate + L-Glutamate (R01090, EC 2.6.1.42). Catalysed by branched-chain amino acid aminotransferase: Sput200_3661.

Modules complete in this genome:
  Valine/isoleucine biosynthesis, pyruvate => valine / 2-oxobutanoate => isoleucine (M00019)
  Isoleucine biosynthesis, threonine => 2-oxobutanoate => isoleucine (M00570)
  Leucine biosynthesis, 2-oxoisovalerate => 2-oxoisocaproate (M00432)
